A KEGG organism pathway
Organism: Corynebacterium sp. 21KM1197
The steps and any description are KEGG's general ones. This genome's genes are matched to them by orthology.
Only part of this genome's gene assignments is listed here.

[Reactions]
  Glycine => Ammonia. Glycine + Tetrahydrofolate + NAD+ <=> 5,10-Methylenetetrahydrofolate + Ammonia + CO2 + NADH + H+ (R01221, EC 1.4.1.27). Catalysed by dihydrolipoyl dehydrogenase: lpdA (OLW90_01150); glycine cleavage system T protein (aminomethyltransferase): gcvT (OLW90_07810).
  Isocitrate => Glyoxylate. Isocitrate <=> Succinate + Glyoxylate (R00479, EC 4.1.3.1). Catalysed by isocitrate/methylisocitrate lyase: aceA (OLW90_04265).

The pathway described above: Glyoxylate and dicarboxylate metabolism - Corynebacterium sp. 21KM1197
KEGG pathway corm00630
Class: Metabolism > Carbohydrate metabolism
